One subsystem of Stanieria-Cyanosphaera (paromita98/RECONSTRUCTION-OF-GENOME-SCALE-METABOLIC-MODEL), a genome-scale metabolic model of Stanieria cyanosphaera: 8 reactions and 1 gene.

1. lycopene hydro-lyase (1-hydroxy-1,2-dihydrolycopene-forming), EC 4.2.1.131
   H2O + gamma-Carotene => 1'-Hydroxy-gamma-carotene  (cytosol)
   Genes: NC_019748_1_2603259_2602465

2. lycopene hydro-lyase (1-hydroxy-1,2-dihydrolycopene-forming), EC 4.2.1.131
   H2O + Lycopene => Rhodopin  (cytosol)
   Genes: NC_019748_1_2603259_2602465

3. lycopene hydro-lyase (1-hydroxy-1,2-dihydrolycopene-forming), EC 4.2.1.131
   H2O + Anhydrorhodovibrin <=> Rhodovibrin  (cytosol)
   Genes: NC_019748_1_2603259_2602465

4. lycopene hydro-lyase (1-hydroxy-1,2-dihydrolycopene-forming), EC 4.2.1.131
   H2O + 3,4-Dihydroanhydrorhodovibrin <=> 3',4'-Dihydrorhodovibrin  (cytosol)
   Genes: NC_019748_1_2603259_2602465

5. lycopene hydro-lyase (1-hydroxy-1,2-dihydrolycopene-forming), EC 4.2.1.131
   H2O + Neurosporene => Chloroxanthin  (cytosol)
   Genes: NC_019748_1_2603259_2602465

6. lycopene hydro-lyase (1-hydroxy-1,2-dihydrolycopene-forming), EC 4.2.1.131
   H2O + Spheroidene <=> Hydroxyspheroidene  (cytosol)
   Genes: NC_019748_1_2603259_2602465

7. lycopene hydro-lyase (1-hydroxy-1,2-dihydrolycopene-forming), EC 4.2.1.131
   H2O + Spheroidenone <=> Hydroxyspheroidenone  (cytosol)
   Genes: NC_019748_1_2603259_2602465

8. lycopene hydro-lyase (1-hydroxy-1,2-dihydrolycopene-forming), EC 4.2.1.131
   H2O + Chlorobactene => Hydroxychlorobactene  (cytosol)
   Genes: NC_019748_1_2603259_2602465

Subsystem: spheroidene and spheroidenone biosynthesis